One subsystem of AGORA2 Staphylococcus aureus subsp aureus CIGC341D, a genome-scale metabolic model of Staphylococcus aureus subsp aureus CIGC341D, version 2.01: 6 reactions and 4 genes.

reaction | equation | compartment | EC | gene rule | PMID
(5-Glutamyl)-peptide:amino-acid 5-glutamyltransferase | L-3-Cyanoalanine + L-glutamate + proton <-> gamma-Glutamyl-beta-cyanoalanine + Water | cytosol | 2.3.2.2 | DH45_RS08235 | -
(5-Glutamyl)-peptide:amino-acid 5-glutamyltransferase | L-3-Cyanoalanine + L-glutamate + 2 proton -> gamma-Glutamyl-3-aminopropiononitrile + Carbon dioxide + Water | cytosol | 2.3.2.2 | DH45_RS08235 | -
Alanyl Aminopeptidase (Cys-Gly) | L-cysteinylglycine + Water -> L-cysteine + Glycine | cytosol | 3.4.11.1, 3.4.11.2, 3.4.11.23, 3.4.13.-, 3.4.13.18 | DH45_RS18230 or DH45_RS11690 or DH45_RS16205 | -
Gamma-Glutamylcysteine Synthetase | ATP + L-cysteine + L-glutamate -> ADP + gamma-L-Glutamyl-L-cysteine + proton + hydrogenphosphate | cytosol | 6.3.2.2 | - | -
Glutathione Synthetase | ATP + gamma-L-Glutamyl-L-cysteine + Glycine -> ADP + Reduced glutathione + proton + hydrogenphosphate | cytosol | 6.3.2.3 | - | -
Gamma-glutamyltransferase | L-cysteinylglycine + L-glutamate -> Reduced glutathione + Water | cytosol | 2.3.2.2 | DH45_RS08235 | -

Subsystem: Glutathione metabolism